Galactose metabolism in Dialister sp. CAG:486 (metagenomic species pangenome msp_0426)
Subsystem of Gut microbiome atlas model msp_0426, a genome-scale metabolic model of Dialister sp. CAG:486 (metagenomic species pangenome msp_0426). It holds 22 reactions.
The model file names no subsystems; reactions are grouped by the subsystem or pathway that their identifiers have in BiGG, VMH, KEGG or MetaCyc, so a group may be only a fragment of its pathway.

- UDP-glucose ⇌ UDP-galactose in the cytosol. UDPglucose 4-epimerase (EC 5.1.3.2), no gene assigned.
- UDP-galactose ⇌ UDP-D-galacto-1,4-furanose in the cytosol. UDP-D-galactopyranose furanomutase (EC 5.4.99.9), no gene assigned.
- UDP-glucose + D-Galactose 1-phosphate ⇌ UDP-galactose + Glucose-1-phosphate in the cytosol. UDPglucose:alpha-D-galactose-1-phosphate uridylyltransferase (EC 2.7.7.12), no gene assigned.
- H2O + Galactosylglycerol → Glycerol + Galactose in the cytosol. Galactosylglycerol galactohydrolase (EC 3.2.1.22), no gene assigned.
- ATP + Galactose → ADP + D-Galactose 1-phosphate in the cytosol. ATP:D-galactose 1-phosphotransferase (EC 2.7.1.6), no gene assigned.
- H2O + Galactinol → Galactose + L-Inositol in the cytosol. 1-alpha-D-Galactosyl-myo-inositol galactohydrolase (EC 3.2.1.22), no gene assigned.
- H2O + Epimelibiose → Galactose + D-Mannose in the cytosol. Epimelibiose galactohydrolase (EC 3.2.1.22), no gene assigned.
- H2O + Melibiitol → Galactose + Sorbitol in the cytosol. Melibiitol galactohydrolase (EC 3.2.1.22), no gene assigned.
- ATP + D-Tagatose 6-phosphate → ADP + D-Tagatose 1,6-biphosphate in the cytosol. ATP:D-tagatose-6-phosphate 1-phosphotransferase (EC 2.7.1.11, 2.7.1.144, 2.7.1.145, 2.7.1.56), no gene assigned.
- D-Tagatose 1,6-biphosphate ⇌ Glycerone-phosphate + Glyceraldehyde3-phosphate in the cytosol. D-Tagatose 1,6-bisphosphate triosephosphate lyase (EC 4.1.2.40), no gene assigned.
- ITP + D-Tagatose 6-phosphate ⇌ IDP + D-Tagatose 1,6-biphosphate in the cytosol. ITP:D-Tagatose 6-phosphate 1-phosphotransferase (EC 2.7.1.11), no gene assigned.
- CTP + D-Tagatose 6-phosphate → CDP + D-Tagatose 1,6-biphosphate in the cytosol. CTP:D-Tagatose 6-phosphate 1-phosphotransferase (EC 2.7.1.11), no gene assigned.
- UTP + D-Tagatose 6-phosphate → UDP + D-Tagatose 1,6-biphosphate in the cytosol. UTP:D-Tagatose 6-phosphate 1-phosphotransferase (EC 2.7.1.11), no gene assigned.
- H2O + Stachyose → Galactose + Melitose in the cytosol. a-galactosidase (stachyose) (EC 3.2.1.22), no gene assigned.
- H2O + Melitose → Sucrose + Galactose in the cytosol. Raffinose galactohydrolase (EC 3.2.1.22), no gene assigned.
- H2O + Sucrose → D-Glucose + D-Fructose in the cytosol. alpha-D-Glucoside glucohydrolase (EC 3.2.1.20, 3.2.1.26, 3.2.1.48), no gene assigned.
- H2O + Melitose → D-Fructose + Melibiose in the cytosol. Raffinose fructohydrolase (EC 3.2.1.26), no gene assigned.
- H2O + Melibiose → D-Glucose + Galactose in the cytosol. alpha-D-Glucoside glucohydrolase (EC 3.2.1.20, 3.2.1.22), no gene assigned.
- H2O + Stachyose → D-Fructose + Manninotriose in the cytosol. Stachyose fructohydrolase (EC 3.2.1.26), no gene assigned.
- H2O + Manninotriose → Galactose + Melibiose in the cytosol. rxn03838 (EC 3.2.1.22), no gene assigned.
- H+ + Dulcose + Protein N-pros-phosphohistidine → Galactitol 1-phosphate + Protein histidine in the cytosol. Protein-N(pai)-phosphohistidine:sugar N(pai)-phosphotransferase (EC 2.7.1.69), no gene assigned.
- H+ + N-Acetyl-D-chondrosamine + Protein N-pros-phosphohistidine → N-Acetyl-D-galactosamine 6-phosphate + Protein histidine in the cytosol. Protein-N(pai)-phosphohistidine:N-Acetyl-D-galactosamine (EC 2.7.1.69), no gene assigned.